Pathway: Sulfur cycle - Capsulimonas corticalis
KEGG pathway ccot01320
Organism: Capsulimonas corticalis (Prokaryotes > Bacteria > Armatimonadota > Capsulimonas)
Derived from the reference map by orthology, which does not show that the pathway is active here.
Class: Pathway map

[Assimilatory sulfate reduction, sulfate => H2S (module M00176, partly present)]
1) Sulfate => Adenylyl sulfate. ATP + Sulfate <=> Diphosphate + Adenylyl sulfate (R00529, EC 2.7.7.4). Catalysed by sulfate adenylyltransferase subunit 1: cysN (CCAX7_46080); sulfate adenylyltransferase subunit 2: cysD (CCAX7_46070).
2) Adenylyl sulfate => 3'-Phosphoadenylyl sulfate. ATP + Adenylyl sulfate <=> ADP + 3'-Phosphoadenylyl sulfate (R00509, EC 2.7.1.25). Catalysed by adenylylsulfate kinase: cysC (CCAX7_50840).
3) 3'-Phosphoadenylyl sulfate => Sulfite. Thioredoxin + 3'-Phosphoadenylyl sulfate <=> Thioredoxin disulfide + Sulfite + Adenosine 3',5'-bisphosphate (R02021, EC 1.8.4.8). Catalysed by phosphoadenosine phosphosulfate reductase: cysH (CCAX7_49020).
4) Sulfite => Hydrogen sulfide. Reaction R00858 or R00859. No gene is listed for this step.

[Further reactions]
- Hydrogen sulfide => L-Cysteine. O-Acetyl-L-serine + Hydrogen sulfide <=> L-Cysteine + Acetate (R00897, EC 2.5.1.47). Catalysed by cysteine synthase: cysK1 (CCAX7_38810).

[Modules complete in this genome]
- Cysteine biosynthesis, serine => cysteine (M00021)
